Biosynthesis of cofactors - Streptomyces albireticuli (part 1 of 2)
KEGG pathway salj01240
Organism: Streptomyces albireticuli (Prokaryotes > Bacteria > Actinomycetota > Streptomyces)
The steps and any description are KEGG's general ones. This genome's genes are matched to them by orthology.
Class: Pathway map

Heme biosynthesis, plants and bacteria, glutamate => heme (module M00121, complete in this genome):
Step 1: L-Glutamate => L-Glutamyl-tRNA(Glu). tRNA(Glu) + L-Glutamate + ATP <=> L-Glutamyl-tRNA(Glu) + Diphosphate + AMP (R05578, EC 6.1.1.17). Catalysed by glutamyl-tRNA synthetase: SMD11_2018.
Step 2: L-Glutamyl-tRNA(Glu) => (S)-4-Amino-5-oxopentanoate. L-Glutamyl-tRNA(Glu) + NADPH + H+ <=> (S)-4-Amino-5-oxopentanoate + tRNA(Glu) + NADP+ (R04109, EC 1.2.1.70). Catalysed by glutamyl-tRNA reductase: hemA (SMD11_3710).
Step 3: (S)-4-Amino-5-oxopentanoate => 5-Aminolevulinate. 5-Aminolevulinate <=> (S)-4-Amino-5-oxopentanoate (R02272, EC 5.4.3.8). Catalysed by glutamate-1-semialdehyde 2,1-aminomutase: hemL (SMD11_3727).
Step 4: 5-Aminolevulinate => Porphobilinogen. 2 5-Aminolevulinate <=> Porphobilinogen + 2 H2O (R00036, EC 4.2.1.24). Catalysed by porphobilinogen synthase: hemB (SMD11_3713).
Step 5: Porphobilinogen => Hydroxymethylbilane. 4 Porphobilinogen + H2O <=> Hydroxymethylbilane + 4 Ammonia (R00084, EC 2.5.1.61). Catalysed by hydroxymethylbilane synthase: hemC (SMD11_3711).
Step 6: Hydroxymethylbilane => Uroporphyrinogen III. Hydroxymethylbilane <=> Uroporphyrinogen III + H2O (R03165, EC 4.2.1.75). Catalysed by uroporphyrinogen-III synthase: hemD (SMD11_5949); uroporphyrinogen III methyltransferase / synthase: cobA-hemD (SMD11_3712).
Step 7: Uroporphyrinogen III => Coproporphyrinogen III. Uroporphyrinogen III <=> Coproporphyrinogen III + 4 CO2 (R03197, EC 4.1.1.37). Catalysed by uroporphyrinogen decarboxylase: hemE (SMD11_1532).
Step 8: Coproporphyrinogen III => Protoporphyrinogen IX. Coproporphyrinogen III + 2 S-Adenosyl-L-methionine <=> Protoporphyrinogen IX + 2 CO2 + 2 L-Methionine + 2 5'-Deoxyadenosine (R06895, EC 1.3.98.3). Catalysed by oxygen-independent coproporphyrinogen III oxidase: hemN (SMD11_6834).
Step 9: Protoporphyrinogen IX => Protoporphyrin. Protoporphyrinogen IX + 3 Oxygen <=> Protoporphyrin + 3 Hydrogen peroxide (R03222, EC 1.3.3.4). Catalysed by protoporphyrinogen/coproporphyrinogen III oxidase: SMD11_1528.
Step 10: Protoporphyrin => Heme. Protoporphyrin + Fe2+ <=> Heme + 2 H+ (R00310, EC 4.98.1.1). Catalysed by protoporphyrin/coproporphyrin ferrochelatase: hemH (SMD11_1759).

Cobalamin biosynthesis, cobyrinate a,c-diamide => cobalamin (module M00122, complete in this genome):
Step 1: Cob(II)yrinate a,c diamide => Adenosyl cobyrinate a,c diamide. 2 ATP + 2 Cob(II)yrinate a,c diamide + [Reduced NADPH---hemoprotein reductase] <=> 2 Triphosphate + 2 Adenosyl cobyrinate a,c diamide + [Oxidized NADPH---hemoprotein reductase] (R12184, EC 2.5.1.17). Catalysed by cob(I)alamin adenosyltransferase: SMD11_2197; cob(I)alamin adenosyltransferase: SMD11_5142.
Step 2: Adenosyl cobyrinate a,c diamide => Adenosyl cobyrinate hexaamide. Adenosyl cobyrinate a,c diamide + 4 L-Glutamine + 4 ATP + 4 H2O <=> Adenosyl cobyrinate hexaamide + 4 L-Glutamate + 4 Orthophosphate + 4 ADP (R05225, EC 6.3.5.10). Catalysed by adenosylcobyric acid synthase: SMD11_5144.
Step 3: Adenosyl cobyrinate hexaamide => Adenosyl cobinamide. ATP + Adenosyl cobyrinate hexaamide + (R)-1-Aminopropan-2-ol <=> ADP + Orthophosphate + Adenosyl cobinamide (R07302, EC 6.3.1.10). Catalysed by adenosylcobinamide-phosphate synthase: cbiB (SMD11_5145).
Step 4: Adenosyl cobinamide => Adenosyl cobinamide phosphate. Adenosyl cobinamide + ATP <=> Adenosyl cobinamide phosphate + ADP (R05221, EC 2.7.1.156). Catalysed by adenosylcobinamide kinase / adenosylcobinamide-phosphate guanylyltransferase: cobP (SMD11_4888). Alternatively: Adenosyl cobinamide + GTP <=> Adenosyl cobinamide phosphate + GDP (R06558, EC 2.7.1.156). Catalysed by adenosylcobinamide kinase / adenosylcobinamide-phosphate guanylyltransferase: cobP.
  Alternative to steps 3-4: Adenosyl cobyrinate hexaamide => Adenosyl cobinamide phosphate. Adenosyl cobyrinate hexaamide + D-1-Aminopropan-2-ol O-phosphate + ATP <=> Adenosyl cobinamide phosphate + ADP + Orthophosphate (R06529, EC 6.3.1.10). Catalysed by adenosylcobinamide-phosphate synthase: cbiB.
Step 5: Adenosyl cobinamide phosphate => Adenosine-GDP-cobinamide. Adenosyl cobinamide phosphate + GTP <=> Adenosine-GDP-cobinamide + Diphosphate (R05222, EC 2.7.7.62). Catalysed by adenosylcobinamide kinase / adenosylcobinamide-phosphate guanylyltransferase: cobP.
Step 6: New starting compound: Dimethylbenzimidazole => N1-(5-Phospho-alpha-D-ribosyl)-5,6-dimethylbenzimidazole. Nicotinate D-ribonucleotide + Dimethylbenzimidazole <=> Nicotinate + N1-(5-Phospho-alpha-D-ribosyl)-5,6-dimethylbenzimidazole + H+ (R04148, EC 2.4.2.21). Catalysed by nicotinate-nucleotide--dimethylbenzimidazole phosphoribosyltransferase: SMD11_4887, SMD11_5474.
Step 7: N1-(5-Phospho-alpha-D-ribosyl)-5,6-dimethylbenzimidazole => alpha-Ribazole. N1-(5-Phospho-alpha-D-ribosyl)-5,6-dimethylbenzimidazole + H2O <=> alpha-Ribazole + Orthophosphate (R04594, EC 3.1.3.73). Catalysed by ribonuclease H / adenosylcobalamin/alpha-ribazole phosphatase: gpmB (SMD11_4791).
Step 8: Adenosine-GDP-cobinamide + alpha-Ribazole => Cobamide coenzyme. Cobamide coenzyme + GMP <=> Adenosine-GDP-cobinamide + alpha-Ribazole (R05223, EC 2.7.8.26). Catalysed by adenosylcobinamide-GDP ribazoletransferase: SMD11_4883.

Heme biosynthesis, bacteria, glutamyl-tRNA => coproporphyrin III => heme (module M00926, complete in this genome):
Step 1: L-Glutamyl-tRNA(Glu) => (S)-4-Amino-5-oxopentanoate. Reaction R04109 (hemA), as in step 2 of module M00121.
Step 2: (S)-4-Amino-5-oxopentanoate => 5-Aminolevulinate. Reaction R02272 (hemL), as in step 3 of module M00121.
Step 3: 5-Aminolevulinate => Porphobilinogen. Reaction R00036 (hemB), as in step 4 of module M00121.
Step 4: Porphobilinogen => Hydroxymethylbilane. Reaction R00084 (hemC), as in step 5 of module M00121.
Step 5: Hydroxymethylbilane => Uroporphyrinogen III. Reaction R03165 (hemD, cobA-hemD), as in step 6 of module M00121.
Step 6: Uroporphyrinogen III => Coproporphyrinogen III. Reaction R03197 (hemE), as in step 7 of module M00121.
Step 7: Coproporphyrinogen III => Coproporphyrin III. Coproporphyrinogen III + 3 Oxygen <=> Coproporphyrin III + 3 Hydrogen peroxide (R04178, EC 1.3.3.15). Catalysed by protoporphyrinogen/coproporphyrinogen III oxidase: SMD11_1528.
Step 8: Coproporphyrin III => Fe-coproporphyrin III. Fe-coproporphyrin III + 2 H+ <=> Coproporphyrin III + Fe2+ (R11329, EC 4.99.1.9). Catalysed by protoporphyrin/coproporphyrin ferrochelatase: hemH.
Step 9: Fe-coproporphyrin III => Heme. Fe-coproporphyrin III + 2 Hydrogen peroxide <=> Heme + 2 CO2 + 4 H2O (R11522, EC 1.3.98.5). Catalysed by hydrogen peroxide-dependent heme synthase: SMD11_1529.

Siroheme biosynthesis, glutamyl-tRNA => siroheme (module M00846, complete in this genome):
Step 1: L-Glutamyl-tRNA(Glu) => (S)-4-Amino-5-oxopentanoate. Reaction R04109 (hemA), as in step 2 of module M00121.
Step 2: (S)-4-Amino-5-oxopentanoate => 5-Aminolevulinate. Reaction R02272 (hemL), as in step 3 of module M00121.
Step 3: 5-Aminolevulinate => Porphobilinogen. Reaction R00036 (hemB), as in step 4 of module M00121.
Step 4: Porphobilinogen => Hydroxymethylbilane. Reaction R00084 (hemC), as in step 5 of module M00121.
Step 5: Hydroxymethylbilane => Uroporphyrinogen III. Reaction R03165 (hemD, cobA-hemD), as in step 6 of module M00121.
Step 6: Uroporphyrinogen III => Precorrin 2. 2 S-Adenosyl-L-methionine + Uroporphyrinogen III <=> 2 S-Adenosyl-L-homocysteine + Precorrin 2 (R03194, EC 2.1.1.107). Catalysed by uroporphyrin-III C-methyltransferase / precorrin-2 dehydrogenase / sirohydrochlorin ferrochelatase: cysG (SMD11_5475); uroporphyrinogen III methyltransferase / synthase: cobA-hemD.
Step 7: Precorrin 2 => Sirohydrochlorin. Precorrin 2 + NAD+ <=> Sirohydrochlorin + NADH + H+ (R03947, EC 1.3.1.76). Catalysed by uroporphyrin-III C-methyltransferase / precorrin-2 dehydrogenase / sirohydrochlorin ferrochelatase: cysG.
Step 8: Sirohydrochlorin => Siroheme. Siroheme + 2 H+ <=> Fe2+ + Sirohydrochlorin (R02864, EC 4.99.1.4). Catalysed by uroporphyrin-III C-methyltransferase / precorrin-2 dehydrogenase / sirohydrochlorin ferrochelatase: cysG.

NAD biosynthesis, aspartate => quinolinate => NAD (module M00115, complete in this genome):
Step 1: L-Aspartate => Iminoaspartate. L-Aspartate + Oxygen <=> Iminoaspartate + Hydrogen peroxide (R00481, EC 1.4.3.16). Catalysed by L-aspartate oxidase: nadB (SMD11_3024).
Step 2: Iminoaspartate => Quinolinate. Quinolinate + 2 H2O + Orthophosphate <=> Iminoaspartate + Glycerone phosphate (R04292, EC 2.5.1.72). Catalysed by quinolinate synthase: nadA (SMD11_4898).
Step 3: Quinolinate => Nicotinate D-ribonucleotide. Nicotinate D-ribonucleotide + Diphosphate + CO2 <=> Quinolinate + 5-Phospho-alpha-D-ribose 1-diphosphate (R03348, EC 2.4.2.19). Catalysed by nicotinate-nucleotide pyrophosphorylase (carboxylating): nadB.
Step 4: Nicotinate D-ribonucleotide => Deamino-NAD+. ATP + Nicotinate D-ribonucleotide <=> Diphosphate + Deamino-NAD+ (R03005, EC 2.7.7.18). Catalysed by nicotinate-nucleotide adenylyltransferase: nadD (SMD11_4555).
Step 5: Deamino-NAD+ => NAD+. ATP + Deamino-NAD+ + Ammonia <=> AMP + Diphosphate + NAD+ (R00189, EC 6.3.1.5). Catalysed by NAD+ synthase: nadE (SMD11_6655). Alternatively: ATP + Deamino-NAD+ + L-Glutamine + H2O <=> AMP + Diphosphate + NAD+ + L-Glutamate (R00257, EC 6.3.5.1). Catalysed by NAD+ synthase (glutamine-hydrolysing): SMD11_4833.

Menaquinone biosynthesis, futalosine pathway (module M00930, complete in this genome):
Step 1: Chorismate => 3-[(1-Carboxyvinyl)oxy]benzoate. Chorismate <=> 3-[(1-Carboxyvinyl)oxy]benzoate + H2O (R10666, EC 4.2.1.151). Catalysed by chorismate dehydratase: SMD11_3752.
Step 2: 3-[(1-Carboxyvinyl)oxy]benzoate => 6-Amino-6-deoxyfutalosine. S-Adenosyl-L-methionine + 3-[(1-Carboxyvinyl)oxy]benzoate + H2O <=> 6-Amino-6-deoxyfutalosine + L-Methionine + HCO3- (R10667, EC 2.5.1.120). Catalysed by aminodeoxyfutalosine synthase: SMD11_3743.
Step 3: 6-Amino-6-deoxyfutalosine => Futalosine. 6-Amino-6-deoxyfutalosine + H2O <=> Futalosine + Ammonia (R10695, EC 3.5.4.40). Catalysed by aminodeoxyfutalosine deaminase: SMD11_1924.
Step 4: Futalosine => Dehypoxanthine futalosine. Futalosine + H2O <=> Dehypoxanthine futalosine + Hypoxanthine (R08587, EC 3.2.2.26). Catalysed by futalosine hydrolase: SMD11_2817.
Step 5: Dehypoxanthine futalosine => Cyclic dehypoxanthine futalosine. Dehypoxanthine futalosine + S-Adenosyl-L-methionine <=> Cyclic dehypoxanthine futalosine + 5'-Deoxyadenosine + L-Methionine (R08588, EC 1.21.98.1). Catalysed by cyclic dehypoxanthinyl futalosine synthase: SMD11_3755.
Step 6: Cyclic dehypoxanthine futalosine => 1,4-Dihydroxy-6-naphthoate. Cyclic dehypoxanthine futalosine <=> 1,4-Dihydroxy-6-naphthoate + Glycerone (R08589, EC 4.1.99.29). Catalysed by 5,8-dihydroxy-2-naphthoate synthase: SMD11_2818.

Pyrimidine ribonucleotide biosynthesis, UMP => UDP/UTP,CDP/CTP (module M00052, complete in this genome):
Step 1: UMP <=> UDP. ATP + UMP <=> ADP + UDP (R00158, EC 2.7.4.22). Catalysed by uridylate kinase: pyrH (SMD11_1949).
Step 2: UDP <=> UTP. ATP + UDP <=> ADP + UTP (R00156, EC 2.7.4.6). Catalysed by nucleoside-diphosphate kinase: SMD11_4533.
Step 3: UTP => CTP. ATP + UTP + Ammonia <=> ADP + Orthophosphate + CTP (R00571, EC 6.3.4.2). Catalysed by CTP synthase: SMD11_5232. Alternatively: ATP + UTP + L-Glutamine + H2O <=> ADP + Orthophosphate + CTP + L-Glutamate (R00573, EC 6.3.4.2). Catalysed by CTP synthase: SMD11_5232.
Step 4: CTP <=> CDP. ATP + CDP <=> ADP + CTP (R00570, EC 2.7.4.6). Catalysed by nucleoside-diphosphate kinase: SMD11_4533.

Coenzyme A biosynthesis, pantothenate => CoA (module M00120, complete in this genome):
Step 1: Pantothenate => D-4'-Phosphopantothenate. ATP + Pantothenate <=> ADP + D-4'-Phosphopantothenate (R03018, EC 2.7.1.33). Catalysed by type I pantothenate kinase: coaA (SMD11_3871); type III pantothenate kinase: coaX (SMD11_3023).
Step 2: D-4'-Phosphopantothenate => (R)-4'-Phosphopantothenoyl-L-cysteine. CTP + D-4'-Phosphopantothenate + L-Cysteine <=> CMP + Diphosphate + (R)-4'-Phosphopantothenoyl-L-cysteine (R04231, EC 6.3.2.5). Catalysed by phosphopantothenoylcysteine decarboxylase / phosphopantothenate---cysteine ligase: coaBC (SMD11_5557).
Step 3: (R)-4'-Phosphopantothenoyl-L-cysteine => Pantetheine 4'-phosphate. (R)-4'-Phosphopantothenoyl-L-cysteine <=> Pantetheine 4'-phosphate + CO2 (R03269, EC 4.1.1.36). Catalysed by phosphopantothenoylcysteine decarboxylase / phosphopantothenate---cysteine ligase: coaBC.
Step 4: Pantetheine 4'-phosphate => Dephospho-CoA. ATP + Pantetheine 4'-phosphate <=> Diphosphate + Dephospho-CoA (R03035, EC 2.7.7.3). Catalysed by pantetheine-phosphate adenylyltransferase: SMD11_1989.
Step 5: Dephospho-CoA => CoA. ATP + Dephospho-CoA <=> ADP + CoA (R00130, EC 2.7.1.24). Catalysed by dephospho-CoA kinase: coaE (SMD11_5063).

Biotin biosynthesis, pimeloyl-ACP/CoA => biotin (module M00123, complete in this genome):
Step 1: Pimeloyl-[acyl-carrier protein] => 8-Amino-7-oxononanoate. Pimeloyl-[acyl-carrier protein] + L-Alanine <=> 8-Amino-7-oxononanoate + Acyl-carrier protein + CO2 (R10124, EC 2.3.1.47). Catalysed by 8-amino-7-oxononanoate synthase: bioF (SMD11_5835), bioF (SMD11_6637).
Step 2: New starting compound: Pimeloyl-CoA => 8-Amino-7-oxononanoate. Pimeloyl-CoA + L-Alanine <=> 8-Amino-7-oxononanoate + CoA + CO2 (R03210, EC 2.3.1.47). Catalysed by 8-amino-7-oxononanoate synthase: bioF.
Step 3: 8-Amino-7-oxononanoate => 7,8-Diaminononanoate. S-Adenosyl-L-methionine + 8-Amino-7-oxononanoate <=> S-Adenosyl-4-methylthio-2-oxobutanoate + 7,8-Diaminononanoate (R03231, EC 2.6.1.62). Catalysed by adenosylmethionine---8-amino-7-oxononanoate aminotransferase: bioA (SMD11_5833), bioA (SMD11_6632).
Step 4: 7,8-Diaminononanoate => Dethiobiotin. ATP + 7,8-Diaminononanoate + CO2 <=> ADP + Orthophosphate + Dethiobiotin (R03182, EC 6.3.3.3). Catalysed by dethiobiotin synthetase: bioD (SMD11_5832), bioD (SMD11_6633).
Step 5: Dethiobiotin => Biotin. Dethiobiotin + Sulfur donor + 2 S-Adenosyl-L-methionine + 2 e- + 2 H+ <=> Biotin + 2 L-Methionine + 2 5'-Deoxyadenosine (R01078, EC 2.8.1.6). Catalysed by biotin synthase: bioB (SMD11_5834), bioB (SMD11_6634).

Adenine ribonucleotide biosynthesis, IMP => ADP,ATP (module M00049, complete in this genome):
Step 1: IMP => N6-(1,2-Dicarboxyethyl)-AMP. GTP + IMP + L-Aspartate <=> GDP + Orthophosphate + N6-(1,2-Dicarboxyethyl)-AMP (R01135, EC 6.3.4.4). Catalysed by adenylosuccinate synthase: SMD11_3615.
Step 2: N6-(1,2-Dicarboxyethyl)-AMP => AMP. N6-(1,2-Dicarboxyethyl)-AMP <=> Fumarate + AMP (R01083, EC 4.3.2.2). Catalysed by adenylosuccinate lyase: purB (SMD11_5826), purB (SMD11_6616).
Step 3: AMP => ADP. ATP + AMP <=> 2 ADP (R00127, EC 2.7.4.3). Catalysed by adenylate kinase: SMD11_3852.
Step 4: ADP => ATP. ATP + NDP <=> ADP + Nucleoside triphosphate (R00331, EC 2.7.4.6). Catalysed by nucleoside-diphosphate kinase: SMD11_4533.

Lipoic acid biosynthesis, plants and bacteria, octanoyl-ACP => dihydrolipoyl-E2/H (module M00881, complete in this genome):
Step 1: Octanoyl-[acp] => [Lipoyl-carrier protein E2]-N6-octanoyl-L-lysine. Octanoyl-[acp] + Lipoyl-carrier protein E2 <=> [Lipoyl-carrier protein E2]-N6-octanoyl-L-lysine + Acyl-carrier protein (R12427, EC 2.3.1.181). Catalysed by lipoyl(octanoyl) transferase: lipB (SMD11_4872).
Step 2: [Lipoyl-carrier protein E2]-N6-octanoyl-L-lysine => Enzyme N6-(dihydrolipoyl)lysine. [Lipoyl-carrier protein E2]-N6-octanoyl-L-lysine + [Fe-S] cluster scaffold protein carrying a [4Fe-4S]2+ cluster + 2 S-Adenosyl-L-methionine + 2 Reduced [2Fe-2S] ferredoxin + 8 H+ <=> Enzyme N6-(dihydrolipoyl)lysine + [Fe-S] cluster scaffold protein + 2 Hydrogen sulfide + 4 Fe2+ + 2 L-Methionine + 2 5'-Deoxyadenosine + 2 Oxidized [2Fe-2S] ferredoxin (R12423, EC 2.8.1.8). Catalysed by lipoyl synthase: lipA (SMD11_4870).
Step 3: From the substrate of step 1: Octanoyl-[acp] => [Glycine cleavage system H]-N6-octanoyl-L-lysine. Octanoyl-[acp] + Glycine cleavage system H <=> [Glycine cleavage system H]-N6-octanoyl-L-lysine + Acyl-carrier protein (R12428, EC 2.3.1.181). Catalysed by lipoyl(octanoyl) transferase: lipB.
Step 4: [Glycine cleavage system H]-N6-octanoyl-L-lysine => Dihydrolipoylprotein. [Glycine cleavage system H]-N6-octanoyl-L-lysine + [Fe-S] cluster scaffold protein carrying a [4Fe-4S]2+ cluster + 2 S-Adenosyl-L-methionine + 2 Reduced [2Fe-2S] ferredoxin + 8 H+ <=> Dihydrolipoylprotein + [Fe-S] cluster scaffold protein + 2 Hydrogen sulfide + 4 Fe2+ + 2 L-Methionine + 2 5'-Deoxyadenosine + 2 Oxidized [2Fe-2S] ferredoxin (R12424, EC 2.8.1.8). Catalysed by lipoyl synthase: lipA.

Glutathione biosynthesis, glutamate => glutathione (module M00118, complete in this genome):
Step 1: L-Glutamate => gamma-L-Glutamyl-L-cysteine. ATP + L-Glutamate + L-Cysteine <=> ADP + Orthophosphate + gamma-L-Glutamyl-L-cysteine (R00894, EC 6.3.2.2). Catalysed by glutamate---cysteine ligase: gshA (SMD11_0804).
Step 2: gamma-L-Glutamyl-L-cysteine => Glutathione. ATP + gamma-L-Glutamyl-L-cysteine + Glycine <=> ADP + Orthophosphate + Glutathione (R00497, EC 6.3.2.3). Catalysed by glutathione synthase: SMD11_0319.

Cobalamin biosynthesis, anaerobic, uroporphyrinogen III => sirohydrochlorin => cobyrinate a,c-diamide (module M00924, partly present):
Step 1: Uroporphyrinogen III => Precorrin 2. Reaction R03194 (cysG, cobA-hemD), as in step 6 of module M00846.
Step 2: Precorrin 2 => Sirohydrochlorin. Reaction R03947 (cysG), as in step 7 of module M00846.
Step 3: Sirohydrochlorin => Cobalt-sirohydrochlorin. Reaction R05807. No gene is listed for this step.
Step 4: Cobalt-sirohydrochlorin => Cobalt-factor III. Cobalt-sirohydrochlorin + S-Adenosyl-L-methionine <=> Cobalt-factor III + S-Adenosyl-L-homocysteine (R05808, EC 2.1.1.151). Catalysed by precorrin-2 C20-methyltransferase / precorrin-3B C17-methyltransferase: cobIJ (SMD11_0883).
Step 5: Cobalt-factor III => Cobalt-precorrin 4. Reaction R11580. No gene is listed for this step.
Step 6: Cobalt-precorrin 4 => Cobalt-precorrin 5A. Cobalt-precorrin 4 + S-Adenosyl-L-methionine <=> Cobalt-precorrin 5A + S-Adenosyl-L-homocysteine (R05810, EC 2.1.1.271). Catalysed by precorrin-4/cobalt-precorrin-4 C11-methyltransferase: cobM (SMD11_0891).
Step 7: Cobalt-precorrin 5A => Cobalt-precorrin 5B. Cobalt-precorrin 5A + H2O <=> Cobalt-precorrin 5B + Acetaldehyde (R07772, EC 3.7.1.12). Catalysed by cobalt-precorrin 5A hydrolase: SMD11_5139.
Step 8: Cobalt-precorrin 5B => Cobalt-precorrin 6. Cobalt-precorrin 5B + S-Adenosyl-L-methionine <=> Cobalt-precorrin 6 + S-Adenosyl-L-homocysteine (R07773, EC 2.1.1.195). Catalysed by cobalt-precorrin-5B (C1)-methyltransferase: cbiD (SMD11_0885).
Step 9: Cobalt-precorrin 6 => Cobalt-dihydro-precorrin 6. Cobalt-precorrin 6 + NADH + H+ <=> Cobalt-dihydro-precorrin 6 + NAD+ (R05812, EC 1.3.1.106). Catalysed by precorrin-6A/cobalt-precorrin-6A reductase: cobK (SMD11_0884).
Step 10: Cobalt-dihydro-precorrin 6 => Cobalt-precorrin 7. Cobalt-dihydro-precorrin 6 + S-Adenosyl-L-methionine <=> Cobalt-precorrin 7 + S-Adenosyl-L-homocysteine + CO2 (R07774, EC 2.1.1.196). Catalysed by precorrin-6B C5,15-methyltransferase / cobalt-precorrin-6B C5,C15-methyltransferase: cobL (SMD11_0892), cobL (SMD11_5473).
Step 11: Cobalt-precorrin 7 => Cobalt-precorrin 8. Cobalt-precorrin 7 + S-Adenosyl-L-methionine <=> Cobalt-precorrin 8 + S-Adenosyl-L-homocysteine (R07775, EC 2.1.1.289). Catalysed by precorrin-6B C5,15-methyltransferase / cobalt-precorrin-6B C5,C15-methyltransferase: cobL.
Step 12: Cobalt-precorrin 8 <=> Cobyrinate (R05814, EC 5.4.99.60). Catalysed by precorrin-8X/cobalt-precorrin-8 methylmutase: SMD11_0882.
Step 13: Cobyrinate => Cob(II)yrinate a,c diamide. Cobyrinate + 2 L-Glutamine + 2 ATP + 2 H2O <=> Cob(II)yrinate a,c diamide + 2 L-Glutamate + 2 ADP + 2 Orthophosphate (R05815, EC 6.3.5.11). Catalysed by cobyrinic acid a,c-diamide synthase: cobB-cbiA (SMD11_5141).

Cobalamin biosynthesis, aerobic, uroporphyrinogen III => precorrin 2 => cobyrinate a,c-diamide (module M00925, partly present):
Step 1: Uroporphyrinogen III => Precorrin 2. Reaction R03194 (cysG, cobA-hemD), as in step 6 of module M00846.
Step 2: Precorrin 2 => Precorrin 3A. S-Adenosyl-L-methionine + Precorrin 2 <=> S-Adenosyl-L-homocysteine + Precorrin 3A + H+ (R03948, EC 2.1.1.130). Catalysed by precorrin-2 C20-methyltransferase / precorrin-3B C17-methyltransferase: cobIJ.
Step 3: Precorrin 3A => Precorrin 3B. Precorrin 3A + Oxygen + NADH + H+ <=> Precorrin 3B + NAD+ + H2O (R05217, EC 1.14.13.83). Catalysed by precorrin-3B synthase: cobG (SMD11_0881).
Step 4: Precorrin 3B => Precorrin 4. S-Adenosyl-L-methionine + Precorrin 3B <=> S-Adenosyl-L-homocysteine + Precorrin 4 (R05180, EC 2.1.1.131). Catalysed by precorrin-2 C20-methyltransferase / precorrin-3B C17-methyltransferase: cobIJ.
Step 5: Precorrin 4 => Precorrin 5. S-Adenosyl-L-methionine + Precorrin 4 <=> S-Adenosyl-L-homocysteine + Precorrin 5 (R05181, EC 2.1.1.133). Catalysed by precorrin-4/cobalt-precorrin-4 C11-methyltransferase: cobM.
Step 6: Precorrin 5 => Precorrin 6X. Reaction R05219. No gene is listed for this step.
Step 7: Precorrin 6X => Precorrin 6Y. Precorrin 6Y + NADP+ <=> Precorrin 6X + NADPH + H+ (R05150, EC 1.3.1.54). Catalysed by precorrin-6A/cobalt-precorrin-6A reductase: cobK.
Step 8: Precorrin 6Y => Precorrin 8X. 2 S-Adenosyl-L-methionine + Precorrin 6Y <=> 2 S-Adenosyl-L-homocysteine + Precorrin 8X + CO2 (R05149, EC 2.1.1.132). Catalysed by precorrin-6B C5,15-methyltransferase / cobalt-precorrin-6B C5,C15-methyltransferase: cobL.
Step 9: Precorrin 8X <=> Hydrogenobyrinate (R05177, EC 5.4.99.61). Catalysed by precorrin-8X/cobalt-precorrin-8 methylmutase: SMD11_0882.
Step 10: Hydrogenobyrinate => Hydrogenobyrinate a,c diamide. Hydrogenobyrinate + 2 L-Glutamine + 2 ATP + 2 H2O <=> Hydrogenobyrinate a,c diamide + 2 Orthophosphate + 2 L-Glutamate + 2 ADP (R05224, EC 6.3.5.9). Catalysed by cobyrinic acid a,c-diamide synthase: cobB-cbiA.
Step 11: Hydrogenobyrinate a,c diamide => Cob(II)yrinate a,c diamide. Hydrogenobyrinate a,c diamide + Cobalt ion + ATP + H2O <=> Cob(II)yrinate a,c diamide + Orthophosphate + ADP + H+ (R05227, EC 6.6.1.2). Catalysed by cobaltochelatase CobN: cobN (SMD11_0880).

Riboflavin biosynthesis, plants and bacteria, GTP => riboflavin/FMN/FAD (module M00125, partly present):
Step 1: GTP => 2,5-Diamino-6-(5-phospho-D-ribosylamino)pyrimidin-4(3H)-one. GTP + 4 H2O <=> Formate + 2,5-Diamino-6-(5-phospho-D-ribosylamino)pyrimidin-4(3H)-one + 2 Orthophosphate (R00425, EC 3.5.4.25). Catalysed by GTP cyclohydrolase II: ribA (SMD11_1722); 3,4-dihydroxy 2-butanone 4-phosphate synthase / GTP cyclohydrolase II: ribBA (SMD11_5580).
Step 2: 2,5-Diamino-6-(5-phospho-D-ribosylamino)pyrimidin-4(3H)-one => 5-Amino-6-(5'-phosphoribosylamino)uracil. 2,5-Diamino-6-(5-phospho-D-ribosylamino)pyrimidin-4(3H)-one + H2O <=> 5-Amino-6-(5'-phosphoribosylamino)uracil + Ammonia (R03459, EC 3.5.4.26). Catalysed by diaminohydroxyphosphoribosylaminopyrimidine deaminase / 5-amino-6-(5-phosphoribosylamino)uracil reductase: ribD (SMD11_3085), ribD (SMD11_5577).
Step 3: 5-Amino-6-(5'-phosphoribosylamino)uracil => 5-Amino-6-(5'-phospho-D-ribitylamino)uracil. 5-Amino-6-(5'-phospho-D-ribitylamino)uracil + NADP+ <=> 5-Amino-6-(5'-phosphoribosylamino)uracil + NADPH + H+ (R03458, EC 1.1.1.193). Catalysed by diaminohydroxyphosphoribosylaminopyrimidine deaminase / 5-amino-6-(5-phosphoribosylamino)uracil reductase: ribD.
Step 4: 5-Amino-6-(5'-phospho-D-ribitylamino)uracil => 5-Amino-6-(1-D-ribitylamino)uracil. Reaction R07280. No gene is listed for this step.
Step 5: New starting compound: D-Ribulose 5-phosphate => L-3,4-Dihydroxybutan-2-one 4-phosphate. D-Ribulose 5-phosphate <=> L-3,4-Dihydroxybutan-2-one 4-phosphate + Formate (R07281, EC 4.1.99.12). Catalysed by 3,4-dihydroxy 2-butanone 4-phosphate synthase / GTP cyclohydrolase II: ribBA.
Step 6: 5-Amino-6-(1-D-ribitylamino)uracil + L-3,4-Dihydroxybutan-2-one 4-phosphate => 6,7-Dimethyl-8-(D-ribityl)lumazine. 5-Amino-6-(1-D-ribitylamino)uracil + L-3,4-Dihydroxybutan-2-one 4-phosphate <=> 6,7-Dimethyl-8-(D-ribityl)lumazine + 2 H2O + Orthophosphate (R04457, EC 2.5.1.78). Catalysed by 6,7-dimethyl-8-ribityllumazine synthase: ribH (SMD11_5581).
